Pathway: Butanoate metabolism - Streptococcus pyogenes MGAS9429 (serotype M12)
KEGG pathway spk00650
Organism: Streptococcus pyogenes MGAS9429 (serotype M12) (Prokaryotes > Bacteria > Bacilli > Streptococcus)
Projected from a reference pathway through KEGG orthologs, so not all of it need apply to this organism.
Class: Metabolism > Carbohydrate metabolism

## Ketone body biosynthesis, acetyl-CoA => acetoacetate/3-hydroxybutyrate/acetone (module M00088, partly present)
1) Acetyl-CoA <=> Acetoacetyl-CoA. 2 Acetyl-CoA <=> CoA + Acetoacetyl-CoA (R00238, EC 2.3.1.9). Catalysed by acetyl-CoA C-acetyltransferase: MGAS9429_Spy0121, MGAS9429_Spy0431, atoB (MGAS9429_Spy1339).
2) Acetoacetyl-CoA + Acetyl-CoA => (S)-3-Hydroxy-3-methylglutaryl-CoA. (S)-3-Hydroxy-3-methylglutaryl-CoA + CoA <=> Acetyl-CoA + H2O + Acetoacetyl-CoA (R01978, EC 2.3.3.10). Catalysed by hydroxymethylglutaryl-CoA synthase: mvaS1 (MGAS9429_Spy0743).
3) (S)-3-Hydroxy-3-methylglutaryl-CoA => Acetoacetate + Acetyl-CoA. Reaction R01360. No gene is listed for this step.
4) Acetoacetate <=> (R)-3-Hydroxybutanoate. (R)-3-Hydroxybutanoate + NAD+ <=> Acetoacetate + NADH + H+ (R01361, EC 1.1.1.30). Catalysed by 3-hydroxybutyrate dehydrogenase: MGAS9429_Spy1342.
5) From the product of step 3: Acetoacetate => Acetone. Reaction R01366. No gene is listed for this step.

## Further reactions
  Succinate semialdehyde => Succinate. Succinate semialdehyde + NAD+ + H2O <=> Succinate + NADH + H+ (R00713, EC 1.2.1.16). Catalysed by succinate-semialdehyde dehydrogenase / glutarate-semialdehyde dehydrogenase: gabD (MGAS9429_Spy0904).
  Succinate semialdehyde => Succinate. Succinate semialdehyde + NADP+ + H2O <=> Succinate + NADPH + H+ (R00714, EC 1.2.1.16, 1.2.1.79). Catalysed by succinate-semialdehyde dehydrogenase / glutarate-semialdehyde dehydrogenase: gabD.
  Acetoacetyl-CoA <=> Acetoacetate. Acetoacetyl-CoA + Acetate <=> Acetoacetate + Acetyl-CoA (R01359, EC 2.8.3.8). Catalysed by acetate CoA/acetoacetate CoA-transferase alpha subunit: atoD2 (MGAS9429_Spy0122), atoD1 (MGAS9429_Spy1340); acetate CoA/acetoacetate CoA-transferase beta subunit: MGAS9429_Spy0123, atoA (MGAS9429_Spy1341).
  Propan-2-ol <=> Acetone. Propan-2-ol + NAD+ <=> Acetone + NADH + H+ (R10703, EC 1.1.1.-). Catalysed by alcohol dehydrogenase: MGAS9429_Spy0953.
  Pyruvate => Acetyl-CoA. Acetyl-CoA + Formate <=> CoA + Pyruvate (R00212, EC 2.3.1.54). Catalysed by formate C-acetyltransferase: pfl (MGAS9429_Spy1574).
  (R)-Acetoin <=> (R,R)-Butane-2,3-diol. (R,R)-Butane-2,3-diol + NAD+ <=> (R)-Acetoin + NADH + H+ (R02946, EC 1.1.1.4). Catalysed by meso-butanediol dehydrogenase / (S,S)-butanediol dehydrogenase / diacetyl reductase: MGAS9429_Spy0525.
  Diacetyl => (R)-Acetoin. (R)-Acetoin + NAD+ <=> Diacetyl + NADH + H+ (R02855, EC 1.1.1.303). Catalysed by meso-butanediol dehydrogenase / (S,S)-butanediol dehydrogenase / diacetyl reductase: MGAS9429_Spy0525.
  Diacetyl => (S)-Acetoin. Diacetyl + NADH + H+ <=> (S)-Acetoin + NAD+ (R09078, EC 1.1.1.304). Catalysed by meso-butanediol dehydrogenase / (S,S)-butanediol dehydrogenase / diacetyl reductase: MGAS9429_Spy0525.
  (S)-Acetoin <=> (S,S)-Butane-2,3-diol. (S,S)-Butane-2,3-diol + NAD+ <=> (S)-Acetoin + NADH + H+ (R03707, EC 1.1.1.76). Catalysed by meso-butanediol dehydrogenase / (S,S)-butanediol dehydrogenase / diacetyl reductase: MGAS9429_Spy0525.
  Butanal => Butanoyl-CoA. Butanal + CoA + NAD+ <=> Butanoyl-CoA + NADH + H+ (R01172, EC 1.2.1.10). Catalysed by acetaldehyde dehydrogenase / alcohol dehydrogenase: adh2 (MGAS9429_Spy0040).
  Butanoyl-CoA <=> Butanoic acid. Butanoyl-CoA + Acetate <=> Butanoic acid + Acetyl-CoA (R01179, EC 2.8.3.8). Catalysed by acetate CoA/acetoacetate CoA-transferase alpha subunit: atoD2, atoD1; acetate CoA/acetoacetate CoA-transferase beta subunit: MGAS9429_Spy0123, atoA.
  meso-2,3-Butanediol <=> (R)-Acetoin. meso-2,3-Butanediol + NAD+ <=> (R)-Acetoin + NADH + H+ (R10505, EC 1.1.1.-). Catalysed by meso-butanediol dehydrogenase / (S,S)-butanediol dehydrogenase / diacetyl reductase: MGAS9429_Spy0525.
